Tetrahydrobiopterin metabolism in Escherichia coli MP020980 2
Subsystem of AGORA2 Escherichia coli MP020980 2, a genome-scale metabolic model of Escherichia coli MP020980 2, version 2.01. It holds 3 reactions and 2 genes.

1. 6, 7-Dihydropteridine Reductase, EC 1.5.1.34
   6,7-dihydrobiopterin + H+ + NADH → NAD+ + 5,6,7,8-tetrahydrobiopterin  (cytosol)
   Genes: ECMP0209802_RS20300

2. GTP Cyclohydrolase I, EC 3.5.4.16
   GTP + H2O → 7,8-dihydroneopterin 3-triphosphate(4-) + Formate + H+  (cytosol)
   Genes: 1116139.3.2909_1.peg

3. NADPH:6, 7-Dihydropteridine Oxidoreductase Ec:1.5.1.34
   6,7-dihydrobiopterin + H+ + NADPH → NADP+ + 5,6,7,8-tetrahydrobiopterin  (cytosol)
   Genes: ECMP0209802_RS20300